Folate biosynthesis in Lentilactobacillus parabuchneri
Subsystem of Lactobacillus parabuchneri strain FAM23167 (Tjmoutinho/Lactobacillus), a genome-scale metabolic model of Lentilactobacillus parabuchneri. It holds 6 reactions and 5 genes.
The model file names no subsystems; reactions are grouped by the subsystem or pathway that their identifiers have in BiGG, VMH, KEGG or MetaCyc, so a group may be only a fragment of its pathway.

1. ATP:2-amino-4-hydroxy-6-hydroxymethyl-7,8-dihydropteridine 6'-pyrophosphotransferase, EC 2.7.6.3
   ATP + 6-hydroxymethyl dihydropterin <=> AMP + H+ + 2-Amino-4-hydroxy-6-hydroxymethyl-7-8-dihydropteridinediphosphate  (cytosol)
   Genes: 152331_._27_._peg_._2429

2. 2-amino-4-hydroxy-6-hydroxymethyl-7,8-dihydropteridine-diphosphate:4-aminobenzoate 2-amino-4-hydroxydihydropteridine-6-methenyltransferase, EC 2.5.1.15
   ABEE + 2-Amino-4-hydroxy-6-hydroxymethyl-7-8-dihydropteridinediphosphate => PPi + H+ + Dihydropteroate  (cytosol)
   Genes: 152331_._27_._peg_._673

3. 2-amino-4-hydroxy-6-hydroxymethyl-7,8-dihydropteridine:4-aminobenzoate 2-amino-4-hydroxydihydropteridine-6-methenyltransferase, EC 2.5.1.15
   ABEE + 6-hydroxymethyl dihydropterin <=> H2O + Dihydropteroate  (cytosol)
   Genes: 152331_._27_._peg_._673

4. 7,8-dihydropteroate:L-glutamate ligase (ADP-forming), EC 6.3.2.12, 6.3.2.17
   ATP + L-Glutamate + Dihydropteroate => ADP + Phosphate + H+ + Dihydrofolate  (cytosol)
   Genes: (152331_._27_._peg_._2428 or 152331_._27_._peg_._2650) and (152331_._27_._peg_._2428 or 152331_._27_._peg_._2650)

5. chorismate:L-glutamine aminotransferase, EC 2.6.1.85
   L-Glutamine + Chorismate <=> L-Glutamate + ADC  (cytosol)
   Genes: 152331_._27_._peg_._974

6. Tetrahydrofolate:L-glutamate gamma-ligase (ADP-forming), EC 6.3.2.17
   ATP + L-Glutamate + Tetrahydrofolate => ADP + Phosphate + H+ + THF-L-glutamate  (cytosol)
   Genes: (152331_._27_._peg_._2428 or 152331_._27_._peg_._2650) and (152331_._27_._peg_._2428 or 152331_._27_._peg_._2650)

Genes: 152331_._27_._peg_._673, 152331_._27_._peg_._2429, 152331_._27_._peg_._974, 152331_._27_._peg_._2428, 152331_._27_._peg_._2650